Mismatch repair - Bifidobacterium animalis subsp. lactis AD011
KEGG pathway bla03430
Organism: Bifidobacterium animalis subsp. lactis AD011 (Prokaryotes > Bacteria > Actinomycetota > Bifidobacterium)
The steps and any description are KEGG's general ones. This genome's genes are matched to them by orthology.
Class: Genetic Information Processing > Replication and repair

DNA mismatch repair (MMR) is a highly conserved biological pathway that plays a key role in maintaining genomic stability. MMR corrects DNA mismatches generated during DNA replication, thereby preventing mutations from becoming permanent in dividing cells. MMR also suppresses homologous recombination and was recently shown to play a role in DNA damage signaling. Defects in MMR are associated with genome-wide instability, predisposition to certain types of cancer including HNPCC, resistance to certain chemotherapeutic agents, and abnormalities in meiosis and sterility in mammalian systems. The Escherichia coli MMR pathway has been extensively studied and is well characterized. In E. coli, the mismatch-activated MutS-MutL-ATP complex licenses MutH to incise the nearest unmethylated GATC sequence. UvrD and an exonuclease generate a gap. This gap is filled by pol III and DNA ligase. The GATC sites are then methylated by Dam. Several human MMR proteins have been identified based on their homology to E. coli MMR proteins. These include human homologs of MutS and MutL. Although E. coli MutS and MutL proteins are homodimers, human MutS and MutL homologs are heterodimers. The role of hemimethylated dGATC sites as a signal for strand discrimination is not conserved from E. coli to human. Human MMR is presumed to be nick-directed in vivo, and is thought to discriminate daughter and template strands using a strand-specific nick.

Genes
* BLA_0538: UvrD/REP helicase [K03657; EC 5.6.2.4]
* BLA_0834: probable DNA helicase II [K03657; EC 5.6.2.4]
* pcrA (BLA_1459): ATP-dependent DNA helicase PcrA [K03657; EC 5.6.2.4]
* xseA (BLA_0522): exodeoxyribonuclease VII, large subunit [K03601; EC 3.1.11.6]
* xseB (BLA_0523): exonuclease VII, small subunit [K03602; EC 3.1.11.6]
* ssb (BLA_0691): single-stranded DNA-binding protein SSB (Helix-destabilizing protein) [K03111]
* BLA_1065: single-strand binding protein [K03111]
* dnaE (BLA_0804): DNA polymerase III alpha subunit [K02337; EC 2.7.7.7]
* dnaN (BLA_0002): DNA polymerase III, beta subunit [K02338; EC 2.7.7.7]
* dnaX (BLA_0201): DNA polymerase III, subunits gamma and tau [K02343; EC 2.7.7.7]
* holA (BLA_1280): DNA polymerase III, delta subunit [K02340; EC 2.7.7.7]
* BLA_0213: possible DNA polymerase III delta prime subunit [K02341; EC 2.7.7.7]
* dpo (BLA_0853): DNA polymerase III polC-type [K02342; EC 2.7.7.7]
* ligA (BLA_1223): DNA ligase, NAD-dependent [K01972; EC 6.5.1.2]
